Reactions with no subsystem in Actinomyces polynesiensis MS2
Subsystem of EMBL GEMs Actinomyces polynesiensis MS2, a genome-scale metabolic model of Actinomyces polynesiensis MS2. It holds 10 reactions and 6 genes.

reaction | equation | compartment | EC | gene rule | PMID
Cystathionine b synthase | L-Homocysteine + L-Serine -> H2O + L Cystathionine | cytosol | - | - | -
Cystathionine g lyase | H2O + L Cystathionine -> 2-Oxobutanoate + L-Cysteine + Ammonium | cytosol | - | WP_082031645.1 | -
Biomass reaction | 0.000215957 10-Formyltetrahydrofolate + 0.497466 L-Alanine + 0.000215957 S-Adenosyl-L-methionine + 0.286451 L-Arginine + 0.233442 L-Asparagine + 0.233442 L-Aspartate + 52.4155 ATP + 0.00504062 Calcium + 0.00504062 Chloride + 0.000557809 CoA + 9.68419e-05 Co2+ + 0.129292 CTP + 0.000686609 Cu2+ + 0.0886878 L-Cysteine + 0.0253397 DATP + 0.0261638 DCTP + 0.0261638 DGTP + 0.0253397 DTTP + 0.000215957 FAD + 0.00650293 Fe2+ + 0.00756142 Fe3+ + 0.254849 L-Glutamine + 0.254849 L-Glutamate + 0.59329 Glycine + 0.208303 GTP + 47.0666 H2O + 0.0917461 L-Histidine + 0.281354 L-Isoleucine + 0.189029 Potassium + 0.436303 L-Leucine + 0.332324 L-Lysine + 0.148832 L-Methionine + 0.00840103 Magnesium + 0.000215957 5,10-Methylenetetrahydrofolate + 0.000669178 Mn2+ + 9.68419e-05 Menaquinol 8 + 0.00177318 NAD+ + 0.000432883 NADP+ + 0.179414 L-Phenylalanine + 0.214074 L-Proline + 0.000215957 Pyridoxal 5'-phosphate + 0.000215957 Riboflavin + 0.208977 L-Serine + 0.004201 Sulfate + 0.000215957 5,6,7,8-Tetrahydrofolate + 0.000215957 Thiamine diphosphate + 0.245675 L-Threonine + 0.0550478 L-Tryptophan + 0.133541 L-Tyrosine + 0.0968419 Undecaprenyl-diphospho-N-acetylmuramoyl-(N-acetylglucosamine)-L-ala-D-glu-meso-2,6-diaminopimeloyl-D-ala-D-ala + 0.139553 UTP + 0.409798 L-Valine + 0.000330231 Zinc -> 52.2462 ADP + 52.2462 H+ + 52.242 Phosphate + 0.749462 Diphosphate | cytosol | - | - | -
3 hydroxyacyl CoA dehydratase  3 hydroxydodecanoyl CoA | (S)-3-Hydroxydodecanoyl-CoA <-> H2O + Trans Dodec 2 enoyl CoA | cytosol | - | - | -
Acetohydroxy acid isomeroreductase | (S)-2-Acetolactate + H+ + NADPH -> (R)-2,3-Dihydroxy-3-methylbutanoate + NADP+ | cytosol | 1.1.1.86 | WP_043533985.1 | -
Nicotinate phosphoribosyltransferase | Nicotinate D-ribonucleotide + Diphosphate <-> H+ + Nicotinate + 5-Phospho-alpha-D-ribose 1-diphosphate | cytosol | - | WP_043536763.1 | -
Phosphoglycerate kinase | 3-Phospho-D-glyceroyl phosphate + ADP <-> 3-Phospho-D-glycerate + ATP | cytosol | - | WP_043535084.1 | -
Phosphoglycerate mutase | 3-Phospho-D-glycerate <-> D-Glycerate 2-phosphate | cytosol | 5.4.2.12 | WP_043536912.1 | -
PPGKr | D-Glucose 6-phosphate + H2O -> D-Glucose + Phosphate | cytosol | 3.1.3.9 | WP_043536536.1 | -
Sulfite reductase (ferredoxin dependent) | 8 H+ + Sulfite + 3 Ferredoxin (reduced form 4:2) -> 3 H2O + Hydrogen sulfide + 3 Ferredoxin (oxidized form 4:2) | cytosol | - | - | -